AGORA2 Campylobacter subantarcticus LMG 24374: Tetrahydrobiopterin metabolism
Organism: Campylobacter subantarcticus LMG 24374
3 reactions and 2 genes.

reaction | equation | compartment | EC | gene rule | PMID
6, 7-Dihydropteridine Reductase | 6,7-dihydrobiopterin + H+ + NADH → NAD+ + 5,6,7,8-tetrahydrobiopterin | cytosol | 1.5.1.34 | CSUB8521_RS05435 | -
GTP Cyclohydrolase I | GTP + H2O → 7,8-dihydroneopterin 3-triphosphate(4-) + Formate + H+ | cytosol | 3.5.4.16 | CSUB8521_RS08430 | -
NADPH:6, 7-Dihydropteridine Oxidoreductase Ec:1.5.1.34 | 6,7-dihydrobiopterin + H+ + NADPH → NADP+ + 5,6,7,8-tetrahydrobiopterin | cytosol | - | CSUB8521_RS05435 | -